Nitrogen metabolism in Streptococcus agalactiae serotype III (strain NEM316)
Subsystem of Path2Models BMID000000141059, a genome-scale metabolic model of Streptococcus agalactiae serotype III (strain NEM316). It holds 8 reactions and 5 genes.
The model assigns no subsystems; reactions are grouped by the KEGG pathway of their KEGG reaction, so a group may be only a fragment of its pathway. Arrows are two-way because the pipeline did not curate directions.

1. L-Glutamate:ammonia ligase (ADP-forming), EC 6.3.1.2
   H(+) + L-glutamine zwitterion + ADP + phosphate ⇌ NH4(+) + ATP + L-glutamate  (intracellular)
   Genes: gbs1806
   KEGG R00253

2. L-Glutamate:NADP+ oxidoreductase (deaminating), EC 1.4.1.13, 1.4.1.2, 1.4.1.3, 1.4.1.4
   H2O + NADP(+) + L-glutamate ⇌ H(+) + NH4(+) + 2-oxoglutarate + NADPH  (intracellular)
   Genes: gbs1405
   KEGG R00248

3. L-glutamate:NAD+ oxidoreductase (deaminating), EC 1.4.1.2, 1.4.1.3, 1.4.1.4
   H2O + NAD(+) + L-glutamate ⇌ H(+) + NADH(2-) + NH4(+) + 2-oxoglutarate  (intracellular)
   Genes: gbs1405
   KEGG R00243

4. L-glutamate:NAD+ oxidoreductase (transaminating), EC 1.4.1.14
   H(+) + NADH(2-) + 2-oxoglutarate + L-glutamine zwitterion ⇌ NAD(+) + 2 L-glutamate  (intracellular)
   Genes: gbs1405
   KEGG R00093

5. L-Glutamate:NADP+ oxidoreductase (transaminating), EC 1.4.1.13
   H(+) + 2-oxoglutarate + L-glutamine zwitterion + NADPH ⇌ NADP(+) + 2 L-glutamate  (intracellular)
   Genes: gbs1405
   KEGG R00114

6. Carbon-dioxide:ammonia ligase (ADP-forming,carbamate-phosphorylating), EC 6.3.4.16
   3 H(+) + carbamoyl phosphate(2-) + 2 ADP + phosphate ⇌ CO(2) + NH4(+) + H2O + 2 ATP  (intracellular)
   Genes: gbs2084 or gbs2126
   KEGG R00149

7. carbonate hydro-lyase (carbon-dioxide-forming), EC 1.6.5.4, 4.2.1.1
   H(+) + bicarbonate ⇌ CO(2) + H2O  (intracellular)
   Genes: gbs0110
   KEGG R00132, R10092

8. ATP:carbamate phosphotransferase, EC 2.7.2.2, 6.3.4.16
   ATP + carbamate ⇌ carbamoyl phosphate(2-) + ADP  (intracellular)
   Genes: gbs2084 or gbs2126
   KEGG R01395